Cardiolipin Biosynthesis CL(11:0/15:0/18:0/19:0) (PW186072)

Organism: Homo sapiens
Category: Metabolic

Description
Cardiolipin (CL) is an important component of the inner mitochondrial membrane where it constitutes about 20% of the total lipid composition. It is essential for the optimal function of numerous enzymes that are involved in mitochondrial energy metabolism (Wikipedia). Cardiolipin biosynthesis occurs mainly in the mitochondria, but there also exists an alternative synthesis route for CDP-diacylglycerol that takes place in the endoplasmic reticulum. This second route may supplement this pathway. All membrane-localized enzymes are coloured dark green in the image. First, dihydroxyacetone phosphate (or glycerone phosphate) from glycolysis is used by the cytosolic enzyme glycerol-3-phosphate dehydrogenase [NAD(+)] to synthesize sn-glycerol 3-phosphate. Second, the mitochondrial outer membrane enzyme glycerol-3-phosphate acyltransferase esterifies an acyl-group to the sn-1 position of sn-glycerol 3-phosphate to form 1-acyl-sn-glycerol 3-phosphate (lysophosphatidic acid or LPA). Third, the enzyme 1-acyl-sn-glycerol-3-phosphate acyltransferase converts LPA into phosphatidic acid (PA or 1,2-diacyl-sn-glycerol 3-phosphate) by esterifying an acyl-group to the sn-2 position of the glycerol backbone. PA is then transferred to the inner mitochondrial membrane to continue cardiolipin synthesis. Fourth, magnesium-dependent phosphatidate cytidylyltransferase catalyzes the conversion of PA into CDP-diacylglycerol. Fifth, CDP-diacylglycerol--glycerol-3-phosphate 3-phosphatidyltransferase synthesizes phosphatidylglycerophosphate (PGP). Sixth, phosphatidylglycerophosphatase and protein-tyrosine phosphatase dephosphorylates PGP to form phosphatidylglycerol (PG). Last, cardiolipin synthase catalyzes the synthesis of cardiolipin by transferring a phosphatidyl group from a second CDP-diacylglycerol to PG. It requires a divalent metal cation cofactor.

References
PMID 16678169, PMID 21173190, PMID 22409430, PMID 18238778, PMID 16460752